Cardiolipin Biosynthesis CL(18:1(9Z)/18:4(6Z,9Z,12Z,15Z)/14:0/16:1(9Z)) (SMP0292388)

Organism: Mus musculus
Category: Metabolite Pathway / Metabolic

Description:
Cardiolipin (CL) is an important component of the inner mitochondrial membrane where it constitutes about 20% of the total lipid composition. It is essential for the optimal function of numerous enzymes that are involved in mitochondrial energy metabolism (Wikipedia). Cardiolipin biosynthesis occurs mainly in the mitochondria, but there also exists an alternative synthesis route for CDP-diacylglycerol that takes place in the endoplasmic reticulum. This second route may supplement this pathway. All membrane-localized enzymes are coloured dark green in the image. First, dihydroxyacetone phosphate (or glycerone phosphate) from glycolysis is used by the cytosolic enzyme glycerol-3-phosphate dehydrogenase [NAD(+)] to synthesize sn-glycerol 3-phosphate. Second, the mitochondrial outer membrane enzyme glycerol-3-phosphate acyltransferase esterifies an acyl-group to the sn-1 position of sn-glycerol 3-phosphate to form 1-acyl-sn-glycerol 3-phosphate (lysophosphatidic acid or LPA). Third, the enzyme 1-acyl-sn-glycerol-3-phosphate acyltransferase converts LPA into phosphatidic acid (PA or 1,2-diacyl-sn-glycerol 3-phosphate) by esterifying an acyl-group to the sn-2 position of the glycerol backbone. PA is then transferred to the inner mitochondrial membrane to continue cardiolipin synthesis. Fourth, magnesium-dependent phosphatidate cytidylyltransferase catalyzes the conversion of PA into CDP-diacylglycerol. Fifth, CDP-diacylglycerol--glycerol-3-phosphate 3-phosphatidyltransferase synthesizes phosphatidylglycerophosphate (PGP). Sixth, phosphatidylglycerophosphatase and protein-tyrosine phosphatase dephosphorylates PGP to form phosphatidylglycerol (PG). Last, cardiolipin synthase catalyzes the synthesis of cardiolipin by transferring a phosphatidyl group from a second CDP-diacylglycerol to PG. It requires a divalent metal cation cofactor.

Proteins:
Glycerol-3-phosphate dehydrogenase [NAD(+)], cytoplasmic (Gpd1, P13707); Glycerol-3-phosphate dehydrogenase [NAD(+)], cytoplasmic (Gpd1, Q5DTS5); 1-Acyl-sn-glycerol-3-phosphate acyltransferase epsilon (Agpat5, Q9D1E8); 1-acyl-sn-glycerol-3-phosphate acyltransferase epsilon (Agpat5, Q8CGN6); Phosphatidate cytidylyltransferase 2 (Cds2, Q99L43); Phosphatidate cytidylyltransferase 2 (Cds2, Q6NSU1); CDP-diacylglycerol--glycerol-3-phosphate 3-phosphatidyltransferase, mitochondrial (Pgs1, Q8BHF7); CDP-diacylglycerol--glycerol-3-phosphate 3-phosphatidyltransferase, mitochondrial (Pgs1, Q8R4R7); Phosphatidylglycerophosphatase and protein-tyrosine phosphatase 1 (Ptpmt1, Q66GT5); Phosphatidylglycerophosphatase and protein-tyrosine phosphatase 1 (Ptpmt1, Q9D622); Glycerol-3-phosphate acyltransferase; Cardiolipin synthase

Genes in the diagram:
Gpam, Crls1

Metabolites:
CDP-DG(14:0/16:1(9Z)); Coenzyme A; Cytidine monophosphate; Cytidine triphosphate; Dihydroxyacetone phosphate; Glycerol 3-phosphate; Hydrogen Ion; LysoPA(18:1(9Z)/0:0); NAD; NADH; Oleoyl-CoA; PA(18:1(9Z)/18:4(6Z,9Z,12Z,15Z)); PG(16:0/16:0); Phosphate; Pyrophosphate; Stearidonoyl-CoA; Water

Reactions among these elements:
1. Dihydroxyacetone phosphate + NADH => Glycerol 3-phosphate + NAD; enzyme: Glycerol-3-phosphate dehydrogenase [NAD(+)], cytoplasmic (Gpd1)
2. Oleoyl-CoA + Glycerol 3-phosphate => Coenzyme A + LysoPA(18:1(9Z)/0:0); enzyme: Glycerol-3-phosphate acyltransferase (Gpam), glycerol-3-phosphate acyltransferase
3. LysoPA(18:1(9Z)/0:0) + Stearidonoyl-CoA => Coenzyme A + PA(18:1(9Z)/18:4(6Z,9Z,12Z,15Z)); enzyme: 1-Acyl-sn-glycerol-3-phosphate acyltransferase epsilon

References:
PMID 3027100, PMID 3755721, PMID 3015943, PMID 1721057, PMID 16682971, PMID 16141072